FATTY ACID METABOLISM in an organism or community that the file does not name (part 1 of 6)
Subsystem of OCT_reduced_model_CF_WT_P2_Bio143 (LewisLabUCSD/iCHO3K), a genome-scale metabolic model of an organism or community that the file does not name. It holds 1064 reactions and 115 genes.

- (s)-3-hydroxydecanoyl-coa ⇌ h2o + trans-dec-2-enoyl-coa in the mitochondrion. 3-hydroxyacyl-CoA dehydratase (n-C10:0), encoded by Ehhadh or Echs1.
- h2o + 2-trans-7-cis-decadienoyl-coa ⇌ (S)-3-hydroxy-(7Z)-decanoyl-CoA in the mitochondrion. 3-hydroxyacyl-CoA dehydratase (n-3,C10:2), encoded by Hadha.
- NAD+ + (S)-3-hydroxy-(7Z)-decanoyl-CoA → H+ + NADH + (S)-3-oxo-(7Z)-decanoyl-CoA in the mitochondrion. 3-hydroxyacyl-CoA dehydrogenase (n-3,C10:2), encoded by Hadha.
- CoA + (S)-3-oxo-(7Z)-decanoyl-CoA → acetyl-coa + 5-octenoyl coenzyme a in the mitochondrion. acetyl-CoA C-acyltransferase (n-3,C10:2), encoded by Acaa2 or Hadhb.
- CoA + 3-oxomyrist-7-enoyl coenzyme a ⇌ acetyl-coa + (5z)-dodecenoyl-coa in the mitochondrion. acetyl-CoA C-acyltransferase (n-7,C14:1), encoded by Acaa2 or Hadhb.
- CoA + 3-ketopalmitoleoyl-CoA ⇌ acetyl-coa + cis-7-tetradecenoyl-CoA in the mitochondrion. acetyl-CoA C-acyltransferase (n-9,C18:1), encoded by Acaa2 or Hadhb.
- acetyl-coa + 4z,7z,10z-hexadecatrienoyl coenzyme a ⇌ CoA + 3-oxo-(6Z,9Z,12Z,15Z)-ocatadecatetraenoyl-CoA in the mitochondrion. Acetyl Coenzyme A C-Acyltransferase, encoded by Acaa2.
- CoA + 3-oxo-(6Z,9Z,12Z,15Z)-ocatadecatetraenoyl-CoA → acetyl-coa + 4z,7z,10z-hexadecatrienoyl coenzyme a in the mitochondrion. acetyl-CoA C-acyltransferase (n-6,C18:3), encoded by Acaa2 or Hadhb.
- FAD + 4z,7z,10z-hexadecatrienoyl coenzyme a → FADH2 + (2Z,4Z,7Z,10Z)-hexadecatetraenoyl-CoA in the mitochondrion. acyl-CoA dehydrogenase (n-6,C16:3), encoded by Acadl or Acadvl or Acad9.
- H+ + NADPH + (2Z,4Z,7Z,10Z)-hexadecatetraenoyl-CoA ⇌ NADP+ + 3z,7z,10z-hexadecatrienoyl coenzyme a in the mitochondrion. 2,4 Dienoyl-CoA reductase (n-6,C16:3), encoded by Decr1.
- trans,cis,cis-2,7,10-hexadecatrienoyl-coa ⇌ 3z,7z,10z-hexadecatrienoyl coenzyme a in the mitochondrion. Dodecenoyl-CoA isomerase (n-6,C16:3), encoded by Eci2 or Eci1.
- H+ + NADPH + (2E,4Z,7Z,10Z)-hexadecatetraenoyl-CoA ⇌ NADP+ + 3z,7z,10z-hexadecatrienoyl coenzyme a in the mitochondrion. 2, 4-Dienoyl Coenzyme A Reductase (NADPH), encoded by Decr1 or Decr2.
- H+ + NADPH + (2Z,4Z,7Z,10Z)-hexadecatetraenoyl-CoA → NADP+ + 3,7,10-hexadecatrienoyl coenzyme a in the mitochondrion. Fatty Acid Beta Oxidation (C16:4->C16:3), Mitochondrial, encoded by Decr1.
- 3,7,10-hexadecatrienoyl coenzyme a → 2,7,10-hexadecatrienoyl coenzyme a in the mitochondrion. Isomerization (C16:3), Mitochondrial, encoded by Eci1.
- h2o + CoA + NAD+ + 2,7,10-hexadecatrienoyl coenzyme a → acetyl-coa + H+ + NADH + cis,cis-myristo-5,8-dienoyl coenzyme a in the mitochondrion. Fatty Acid Beta Oxidation (C16:3->C14:2), Mitochondrial, encoded by Hadha and Hadhb.
- CoA + 3-oxo-cis-8-tetradecenoyl coenzyme a ⇌ acetyl-coa + cis-6-dodecenoyl coenzyme a in the mitochondrion. Acetyl Coenzyme A C-Acyltransferase, encoded by Acaa2 or Hadhb or Scp2.
- o2 + cis-6-dodecenoyl coenzyme a → hydrogen peroxide + (2-trans,6-cis)-dodeca-2,6-dienoyl-CoA in the mitochondrion. Acyl Coenzyme A Oxidase, encoded by Acox1.
- (2-trans,6-cis)-dodeca-2,6-dienoyl-CoA ⇌ cis,cis-3,6-dodecadienoyl coenzyme a in the mitochondrion. Dodecenoyl-CoA isomerase (n-6,C14:2), encoded by Eci2 or Eci1.
- cis,cis-3,6-dodecadienoyl coenzyme a → 2,6-dodecadienoyl coenzyme a in the mitochondrion. Isomerization (C12:2), Mitochondrial, encoded by Eci1.
- h2o + CoA + NAD+ + 2,6-dodecadienoyl coenzyme a → acetyl-coa + H+ + NADH + 4-cis-decenoyl-coa (c10:1 fatty acyl-coa, derived from c18:2) in the mitochondrion. Fatty Acid Beta Oxidation (C12:2->C10:1), Mitochondrial, encoded by (Echs1 or Hadh) and Hadha and (Acaa2 or Hadhb).
- CoA + 3-oxo-4(r),8-dimethyl-nonanoyl-coa ⇌ acetyl-coa + 2(r),6-dimethyl-heptanoyl coenzyme a in the mitochondrion. Acetyl Coenzyme A C-Acyltransferase, encoded by Acaa2 or Hadhb or Scp2.
- 2(s),6-dimethyl-heptanoyl coenzyme a ⇌ 2(r),6-dimethyl-heptanoyl coenzyme a in the mitochondrion. Alpha-Methylacyl Coenzyme A Racemase, encoded by LOC100758278.
- CoA + 3-oxo-4-methyl-pentanoyl coenzyme a ⇌ acetyl-coa + isobutyryl-coa in the mitochondrion. Acetyl Coenzyme A C-Acyltransferase, encoded by Acaa2 or Hadhb or Scp2.
- h2o + CoA + NAD+ + NADPH + FAD + 4-cis-decenoyl-coa (c10:1 fatty acyl-coa, derived from c18:2) → acetyl-coa + NADH + NADP+ + FADH2 + octanoyl-coa (n-c8:0coa) in the mitochondrion. Beta oxidation of fatty acid, encoded by Acadm or Acadl or (Acadvl and Hadha and Hadhb and Decr1 and Eci1) or LOC100773350 or Eci2.
- h2o + octanoyl-coa (n-c8:0coa) → CoA + H+ + octanoate (n-c8:0) in the mitochondrion. mitochondrial acyl-CoA thioesterase (C8:0), encoded by Acot7 or Them4 or Acot13.
- CoA + atp c10h12n5o13p3 + octanoate (n-c8:0) → amp c10h12n5o7p + diphosphate + octanoyl-coa (n-c8:0coa) in the mitochondrion. fatty-acid--CoA ligase (n-C8:0), mitochondrial, encoded by LOC100767739 or LOC100767354 or Acsm3 or Acsf2.
- FAD + octanoyl-coa (n-c8:0coa) → FADH2 + (2e)-octenoyl coenzyme a in the mitochondrion. acyl-CoA dehydrogenase (n-C8:0), encoded by Acadm or Acadl.
- h2o + (2e)-octenoyl coenzyme a ⇌ (s)-3-hydroxyoctanoyl-coa in the mitochondrion. 3-hydroxyacyl-CoA dehydratase (n-C8:0), encoded by Hadha.
- NAD+ + (s)-3-hydroxyoctanoyl-coa → H+ + NADH + 3-oxo-octanoyl coenzyme a in the mitochondrion. 3-hydroxyacyl-CoA dehydrogenase (n-C8:0), encoded by Hadha or Ehhadh or Hadh or Hsd17b10 or Hadhb.
- CoA + 3-oxo-octanoyl coenzyme a → acetyl-coa + hexanoyl-coa (n-c6:0coa) in the mitochondrion. acetyl-CoA C-acyltransferase (n-C8:0), encoded by Acaa2 or Hadhb or Scp2.
- hexanoyl-coa (n-c6:0coa) [mitochondrion] → hexanoyl coenzyme a (n-c6:0coenzyme a) [cytosol]. Transport of Hexanoyl Coenzyme A (N-C6:0CoA) from Mitochondria into Cytosol, encoded by Dbi.
- hexanoyl coenzyme a (n-c6:0coenzyme a) + l-carnitine ⇌ CoA + hexanoyl carnitine in the cytosol. Production of Hexanoylcarnitine, encoded by Cpt1a or Cpt1b or Cpt1c.
- FAD + hexanoyl-coa (n-c6:0coa) → FADH2 + trans-hex-2-enoyl-coa in the mitochondrion. acyl-CoA dehydrogenase (n-C6:0), encoded by Acads or Acadm or Acadsb or Acadl.
- h2o + trans-hex-2-enoyl-coa ⇌ (S)-3-Hydroxyhexanoyl-CoA in the mitochondrion. 3-hydroxyacyl-CoA dehydratase (n-C6:0), encoded by Hadha.
- NAD+ + (S)-3-Hydroxyhexanoyl-CoA → H+ + NADH + 3-oxohexanoyl-coa in the mitochondrion. 3-hydroxyacyl-CoA dehydrogenase (n-C6:0), encoded by Hadha or Ehhadh or Hadh or Hsd17b10 or Hadhb.
- CoA + 3-oxohexanoyl-coa → acetyl-coa + butanoyl-coa in the mitochondrion. acetyl-CoA C-acyltransferase (n-C6:0), encoded by Acaa2 or Hadhb or Scp2.
- trans-hex-2-enoyl-coa ⇌ 3-hexenoyl coenzyme a in the mitochondrion. Dodecenoyl-CoA isomerase (n-3,C8:1), encoded by Eci2 or Eci1.
- h2o + CoA + NAD+ + 3-hexenoyl coenzyme a → acetyl-coa + H+ + NADH + butanoyl-coa in the mitochondrion. Beta oxidation of fatty acid, encoded by (Eci1 or LOC100773350 or Eci2) and Hadha and Hadhb.
- FAD + 4-cis-decenoyl-coa (c10:1 fatty acyl-coa, derived from c18:2) → FADH2 + 2-trans-4-cis-decadienoyl-coa in the mitochondrion. acyl-CoA dehydrogenase (n-6,C10:1), encoded by Acadl or Acadvl or Acad9.
- H+ + NADPH + 2-trans-4-cis-decadienoyl-coa ⇌ NADP+ + trans-3-decenoyl-CoA in the mitochondrion. 2,4 Dienoyl-CoA reductase (n-6,C10:1), encoded by Decr1.
- h2o + CoA + NAD+ + trans-3-decenoyl-CoA → acetyl-coa + H+ + NADH + octanoyl-coa (n-c8:0coa) in the mitochondrion. Beta oxidation fatty acid, encoded by (Eci1 or LOC100773350 or Eci2) and Hadha and Hadhb.
- H+ + NADH + 2-trans-4-cis-decadienoyl-coa → NAD+ + trans-3-decenoyl-CoA in the mitochondrion. 2, 4-Dienoyl Coenzyme A Reductase (NADPH), encoded by Decr1 or Decr2.
- 2 H+ + FAD + cis,cis-3,6-dodecadienoyl coenzyme a → FADH2 + (2-trans,6-cis)-dodeca-2,6-dienoyl-CoA in the mitochondrion. Dodecenoyl Coenzyme A Isomerase, encoded by Ech1 or Eci1 or Eci2.
- h2o + (2-trans,6-cis)-dodeca-2,6-dienoyl-CoA ⇌ (3s)-3-hydroxydodec-cis-6-enoyl-coa in the mitochondrion. 3-hydroxyacyl-CoA dehydratase (n-6,C12:2), encoded by Hadha.
- NAD+ + (3s)-3-hydroxydodec-cis-6-enoyl-coa → H+ + NADH + 3-oxolaur-6-cis-enoyl-coa in the mitochondrion. 3-hydroxyacyl-CoA dehydrogenase (n-6,C12:1), encoded by Hadha or Hadh.
- CoA + 3-oxolaur-6-cis-enoyl-coa → acetyl-coa + trans4decenoyl coenzyme a in the mitochondrion. acetyl-CoA C-acyltransferase (n-6,C12:1), encoded by Acaa2 or Hadhb.
- FAD + trans4decenoyl coenzyme a → FADH2 + cis2trans4decadienoyl coenzyme a in the mitochondrion. acyl-CoA dehydrogenase (n-6,C10:1), encoded by Acadm or Acadl or Acadvl or Acad9.
- H+ + NADH + cis2trans4decadienoyl coenzyme a → NAD+ + trans-3-decenoyl-CoA in the mitochondrion. 3-hydroxyacyl-CoA dehydrogenase (n-6,C10:1), encoded by Hadha or Hadh.
- CoA + 3-oxolaur-6-cis-enoyl-coa → acetyl-coa + 4-cis-decenoyl-coa (c10:1 fatty acyl-coa, derived from c18:2) in the mitochondrion. acetyl-CoA C-acyltransferase (n-6,C12:1), encoded by Acaa2 or Hadhb.
- h2o + CoA + NAD+ + FAD + cis,cis-myristo-5,8-dienoyl coenzyme a → acetyl-coa + H+ + NADH + FADH2 + cis,cis-3,6-dodecadienoyl coenzyme a in the mitochondrion. Fatty Acid Beta Oxidation (C14:2->C12:2), Mitochondrial, encoded by Acadvl and Hadha and Hadhb.
- FAD + cis,cis-myristo-5,8-dienoyl coenzyme a → FADH2 + trans-2-cis,cis-5,8-tetradecatrienoyl coenzyme a in the mitochondrion. acyl-CoA dehydrogenase (n-6,C14:2), encoded by Acadm or Acadl.
- h2o + trans-2-cis,cis-5,8-tetradecatrienoyl coenzyme a ⇌ 3(s)-hydroxy-5z,8z-tetradecadienoyl coenzyme a in the mitochondrion. 3-hydroxyacyl-CoA dehydratase (n-6,C14:2), encoded by Hadha.
- NAD+ + 3(s)-hydroxy-5z,8z-tetradecadienoyl coenzyme a → H+ + NADH + 3-oxo-cis,cis-5,8-tetradecadienoyl-coa in the mitochondrion. 3-hydroxyacyl-CoA dehydrogenase (n-6,C14:2), encoded by Hadha.
- CoA + 3-oxo-cis,cis-5,8-tetradecadienoyl-coa → acetyl-coa + cis,cis-3,6-dodecadienoyl coenzyme a in the mitochondrion. acetyl-CoA C-acyltransferase (n-6,C14:2), encoded by Acaa2 or Hadhb.
- trans-2-cis,cis-5,8-tetradecatrienoyl coenzyme a ⇌ (3e,5z,8z)-tetradecatrienoyl coenzyme a in the mitochondrion. Dodecenoyl Coenzyme A Isomerase, encoded by Eci1 or Eci2 or Ehhadh.
- (3e,5z,8z)-tetradecatrienoyl coenzyme a ⇌ trans-2-cis,cis-4,8-tetradecatrienoyl coenzyme a in the mitochondrion. RE3000M, encoded by Ech1.
- H+ + NADPH + trans-2-cis,cis-4,8-tetradecatrienoyl coenzyme a ⇌ NADP+ + trans-3-cis-8-tetradecadienoyl coenzyme a in the mitochondrion. 2,4-Dienoyl Coenzyme A Reductase (NADPH), encoded by Decr1.
- trans-2-cis-8-tetradecadienoyl coenzyme a ⇌ trans-3-cis-8-tetradecadienoyl coenzyme a in the mitochondrion. Dodecenoyl Coenzyme A Isomerase, encoded by Eci1 or Eci2 or Ehhadh.
- o2 + 4z,7z,10z-hexadecatrienoyl coenzyme a → hydrogen peroxide + (2E,4Z,7Z,10Z)-hexadecatetraenoyl-CoA in the mitochondrion. Medium-Chain Acyl Coenzyme A Dehydrogenase, encoded by Acadvl or Acadl or Acadm or Acad9.
- CoA + 3-oxo-(6Z,9Z,12Z,15Z)-ocatadecatetraenoyl-CoA → acetyl-coa + (4Z,7Z,10Z,13Z)-hexadecatetraenoyl-CoA in the mitochondrion. acetyl-CoA C-acyltransferase (n-3,C18:4), encoded by Acaa2 or Hadhb.
- FAD + (4Z,7Z,10Z,13Z)-hexadecatetraenoyl-CoA → FADH2 + (2Z,4Z,7Z,10Z,13Z)-hexadecapentenoyl-CoA in the mitochondrion. acyl-CoA dehydrogenase (n-3,C16:4), encoded by Acadl or Acadvl or Acad9.
- H+ + NADPH + (2Z,4Z,7Z,10Z,13Z)-hexadecapentenoyl-CoA ⇌ NADP+ + (3Z,7Z,10Z,13Z)-hexadecatetraenoyl-CoA in the mitochondrion. 2,4 Dienoyl-CoA reductase (n-3,C16:4), encoded by Decr1.
- 2,7,10,13-hexadecatetraenoyl coenzyme a ⇌ (3Z,7Z,10Z,13Z)-hexadecatetraenoyl-CoA in the mitochondrion. Dodecenoyl-CoA isomerase (n-3,C16:4), encoded by Eci2 or Eci1.
- FAD + cis-7-tetradecenoyl-CoA ⇌ FADH2 + trans,cis-myristo-2,7-dienoyl coenzyme a in the mitochondrion. acyl-CoA dehydrogenase (n-7,C14:1), encoded by Acadm or Acadl or Acadvl or Acad9.
- h2o + trans,cis-myristo-2,7-dienoyl coenzyme a ⇌ (S)-3-hydroxy-(7Z)-tetradecenoyl-CoA in the mitochondrion. 3-hydroxyacyl-CoA dehydratase (n-7,C14:1), encoded by Hadha.
- NAD+ + (S)-3-hydroxy-(7Z)-tetradecenoyl-CoA ⇌ H+ + NADH + 3-oxomyrist-7-enoyl coenzyme a in the mitochondrion. 3-hydroxyacyl-CoA dehydrogenase (n-7,C14:1), encoded by Hsd17b10 or Hadha or Hadh.
- h2o + CoA + NAD+ + FAD + cis-7-tetradecenoyl-CoA → acetyl-coa + H+ + NADH + FADH2 + (5e)c12:1 fatty acyl-coa, derived from c18:1 in the mitochondrion. Beta oxidation fatty acid, encoded by Acadl and Hadha and Hadhb.
- h2o + CoA + NAD+ + FAD + (5e)c12:1 fatty acyl-coa, derived from c18:1 → acetyl-coa + H+ + NADH + FADH2 + trans-3-decenoyl-CoA in the mitochondrion. Beta oxidation fatty acid, encoded by (Acadm or Acadl or Acadvl) and Hadha and Hadhb.
- FADH2 + (5z)-dodecenoyl-coa ⇌ FAD + trans,cis-dodeca-2,5-dienoyl coenzyme a in the mitochondrion. acyl-CoA dehydrogenase (n-5,C12:1), encoded by Acadl or Acadvl or Acad9.
- FADH2 + trans,cis-dodeca-2,5-dienoyl coenzyme a ⇌ FAD + (5z)-dodecenoyl-coa in the mitochondrion. RE2915M, encoded by Acadm or Acadl or Acadsb or Acad11.
- trans-dodec-2-enoyl-coa ⇌ (5z)-dodecenoyl-coa in the mitochondrion. Dodecenoyl Coenzyme A Isomerase, encoded by Ech1 or Eci1 or Eci2.
- FAD + 5-octenoyl coenzyme a → FADH2 + (2e,5z)-octadienoyl-coa in the mitochondrion. acyl-CoA dehydrogenase (n-3,C8:1), encoded by Acads or Acadm or Acadsb or Acadl.
- h2o + (2e,5z)-octadienoyl-coa ⇌ 3(S)-hydroxy-(5Z)-Octenoyl-CoA in the mitochondrion. 3-hydroxyacyl-CoA dehydratase (n-3,C8:1), encoded by Hadha.
- NAD+ + 3(S)-hydroxy-(5Z)-Octenoyl-CoA → H+ + NADH + 3-oxo-(5Z)-Octenoyl-CoA in the mitochondrion. 3-hydroxyacyl-CoA dehydrogenase (n-3,C8:1), encoded by Hadha.
- CoA + 3-oxo-(5Z)-Octenoyl-CoA → acetyl-coa + 3-hexenoyl coenzyme a in the mitochondrion. acetyl-CoA C-acyltransferase (n-3,C8:1), encoded by Acaa2 or Hadhb.
- h2o + 2-trans-7-cis-decadienoyl-coa ⇌ (S)-3-hydroxy-(7Z)-decanoyl-CoA in the peroxisome. 3-hydroxyacyl-CoA dehydratase (n-3,C10:2), encoded by Hsd17b4 or Ehhadh.
- NAD+ + (S)-3-hydroxy-(7Z)-decanoyl-CoA → H+ + NADH + (S)-3-oxo-(7Z)-decanoyl-CoA in the peroxisome. 3-hydroxyacyl-CoA dehydrogenase (n-3,C10:2), encoded by Hsd17b4 or Ehhadh.
- CoA + (S)-3-oxo-(7Z)-decanoyl-CoA → acetyl-coa + 5-octenoyl coenzyme a in the peroxisome. acetyl-CoA C-acyltransferase (n-3,C10:2), encoded by LOC100754813 or LOC100753943.
- acetyl-coa + l-carnitine ⇌ CoA + o acetylcarnitine c9h17no4 in the peroxisome. carnitine O-acetyltransferase, reverse direction, peroxisomal (EC 2.3.1.7), encoded by Crat.
- CoA + 3-ketopalmitoleoyl-CoA ⇌ acetyl-coa + cis-7-tetradecenoyl-CoA in the peroxisome. Acetyl Coenzyme A C-Acyltransferase, encoded by LOC100754813 or Scp2.
- CoA + 3-oxomyrist-7-enoyl coenzyme a ⇌ acetyl-coa + (5z)-dodecenoyl-coa in the peroxisome. Acetyl Coenzyme A C-Acyltransferase, encoded by LOC100754813 or Scp2.
- 2 H+ + CoA + (6Z,9Z,12Z,15Z,18Z)-3-oxotetracosapentaenoyl-CoA(4-) ⇌ acetyl-coa + adrenyl coenzyme a in the peroxisome. Acetyl Coenzyme A C-Acyltransferase, encoded by LOC100754813 or Scp2.
- o2 + H+ + NADH + adrenyl coenzyme a → 2 h2o + NAD+ + docosa-4,7,10,13,16-pentaenoyl coenzyme a in the peroxisome. fatty acyl-CoA desaturase (n-C22:4CoA -> n-C22:5CoA), encoded by Fads2 or Fads3.
- o2 + docosa-4,7,10,13,16-pentaenoyl coenzyme a → hydrogen peroxide + (2Z,4Z,7Z,10Z,13Z,16Z)-docosahexaenoyl-CoA in the peroxisome. acyl-CoA oxidase (n-3,C22:5), encoded by Acox1.
- H+ + NADPH + (2Z,4Z,7Z,10Z,13Z,16Z)-docosahexaenoyl-CoA ⇌ NADP+ + (3Z,7Z,10Z,13Z,16Z)-docosapentaenoyl-CoA in the peroxisome. 2,4 Dienoyl-CoA reductase (n-3,C22:5), encoded by Decr2 or Pecr.
- 2e,7z,10z,13z,16z-docosapentaenoyl-coa ⇌ (3Z,7Z,10Z,13Z,16Z)-docosapentaenoyl-CoA in the peroxisome. Dodecenoyl-CoA isomerase (n-3,C22:5), encoded by Eci2 or Ehhadh.
- h2o + o2 + CoA + NAD+ + docosa-4,7,10,13,16-pentaenoyl coenzyme a → hydrogen peroxide + H+ + acetyl-coa + NADH + timnodonyl coenzyme a in the peroxisome. Beta Oxidation of Long Chain Fatty Acid, encoded by Acox1 and (Hsd17b4 or Ehhadh) and (Scp2 or LOC100753943 or LOC100754813) and Decr2.
- o2 + timnodonyl coenzyme a → hydrogen peroxide + (2Z,5Z,8Z,11Z,14Z,17Z)-eicosahexaenoyl-CoA in the peroxisome. acyl-CoA oxidase (n-3,C20:5), encoded by Acox1.
- h2o + (2Z,5Z,8Z,11Z,14Z,17Z)-eicosahexaenoyl-CoA ⇌ (S)-3-hyroxy-(5Z,8Z,11Z,14Z,17Z)-eicosapentaenoyl-CoA in the peroxisome. 3-hydroxyacyl-CoA dehydratase (n-3,C20:5), encoded by Hsd17b4 or Ehhadh.
- NAD+ + (S)-3-hyroxy-(5Z,8Z,11Z,14Z,17Z)-eicosapentaenoyl-CoA → H+ + NADH + 3-oxo-(5Z,8Z,11Z,14Z,17Z)-eicosapentaenoyl-CoA in the peroxisome. 3-hydroxyacyl-CoA dehydrogenase (n-3,C20:5), encoded by Hsd17b4 or Ehhadh.
- CoA + 3-oxo-(5Z,8Z,11Z,14Z,17Z)-eicosapentaenoyl-CoA → acetyl-coa + (3z,6z,9z,12z,15z)-octadecapentaenoyl-coa (c18:5 fatty acyl-coa, derived from c20:5) in the peroxisome. acetyl-CoA C-acyltransferase (n-3,C20:5), encoded by LOC100754813 or LOC100753943.
- (2Z,6Z,9Z,12Z,15Z)-octadecapentenoyl-CoA ⇌ (3z,6z,9z,12z,15z)-octadecapentaenoyl-coa (c18:5 fatty acyl-coa, derived from c20:5) in the peroxisome. Dodecenoyl-CoA isomerase (n-3,C18:5), encoded by Eci2 or Ehhadh.
- h2o + CoA + NAD+ + (3z,6z,9z,12z,15z)-octadecapentaenoyl-coa (c18:5 fatty acyl-coa, derived from c20:5) → H+ + acetyl-coa + NADH + (4Z,7Z,10Z,13Z)-hexadecatetraenoyl-CoA in the peroxisome. Beta oxidation of fatty acid, encoded by Hsd17b4 or (Ehhadh and Scp2) or LOC100753943 or LOC100754813.
- o2 + (4Z,7Z,10Z,13Z)-hexadecatetraenoyl-CoA → hydrogen peroxide + (2Z,4Z,7Z,10Z,13Z)-hexadecapentenoyl-CoA in the peroxisome. acyl-CoA oxidase (n-3,C16:4), encoded by Acox1.
- H+ + NADPH + (2Z,4Z,7Z,10Z,13Z)-hexadecapentenoyl-CoA ⇌ NADP+ + (3Z,7Z,10Z,13Z)-hexadecatetraenoyl-CoA in the peroxisome. 2,4 Dienoyl-CoA reductase (n-3,C16:4), encoded by Decr2 or Pecr.
- (3Z,7Z,10Z,13Z)-hexadecatetraenoyl-CoA ⇌ (2Z,7Z,10Z,13Z)-hexadecatetraenoyl-CoA in the peroxisome. Dodecenoyl-CoA isomerase (n-3,C16:4), encoded by Eci2 or Ehhadh.
- h2o + (2Z,7Z,10Z,13Z)-hexadecatetraenoyl-CoA ⇌ (S)-3-hydroxy-(7Z,10Z,13Z)-hexadecatrienoyl-CoA in the peroxisome. 3-hydroxyacyl-CoA dehydratase (n-3,C16:3), encoded by Hsd17b4 or Ehhadh.
- NAD+ + (S)-3-hydroxy-(7Z,10Z,13Z)-hexadecatrienoyl-CoA → H+ + NADH + 3-oxo-(7Z,10Z,13Z)-hexadecatrienoyl-CoA in the peroxisome. 3-hydroxyacyl-CoA dehydrogenase (n-3,C16:3), encoded by Hsd17b4 or Ehhadh.
- CoA + 3-oxo-(7Z,10Z,13Z)-hexadecatrienoyl-CoA → acetyl-coa + cis,cis,cis-5,8,11-tetradecatrienoyl-coa in the peroxisome. acetyl-CoA C-acyltransferase (n-3,C16:3), encoded by LOC100754813 or LOC100753943.
- o2 + cis,cis,cis-5,8,11-tetradecatrienoyl-coa → hydrogen peroxide + (2Z,5Z,8Z,11Z)-tetradecatetraenoyl-CoA in the peroxisome. acyl-CoA oxidase (n-3,C14:3), encoded by Acox1.
- h2o + (2Z,5Z,8Z,11Z)-tetradecatetraenoyl-CoA ⇌ (S)-3-hydroxy-(5Z,8Z,11Z)-tetradecatrienoyl-CoA in the peroxisome. 3-hydroxyacyl-CoA dehydratase (n-3,C14:3), encoded by Hsd17b4 or Ehhadh.
- NAD+ + (S)-3-hydroxy-(5Z,8Z,11Z)-tetradecatrienoyl-CoA → H+ + NADH + 3-oxo-(5Z,8Z,11Z)-tetradecatrienoyl-CoA in the peroxisome. 3-hydroxyacyl-CoA dehydrogenase (n-3,C14:3), encoded by Hsd17b4 or Ehhadh.
- CoA + 3-oxo-(5Z,8Z,11Z)-tetradecatrienoyl-CoA → acetyl-coa + cis,cis,cis-3,6,9-dodecatrienoyl-coa in the peroxisome. acetyl-CoA C-acyltransferase (n-3,C14:3), encoded by LOC100754813 or LOC100753943.
- cis,cis,cis-3,6,9-dodecatrienoyl-coa ⇌ (2e,6z,9z)-dodecatrienoyl-coa in the peroxisome. Dodecenoyl-CoA isomerase (n-3,C12:3), encoded by Eci2 or Ehhadh.
- h2o + (2e,6z,9z)-dodecatrienoyl-coa ⇌ (S)-3-hydroxy-(6Z,9Z)-dodecadienoyl-CoA in the peroxisome. 3-hydroxyacyl-CoA dehydratase (n-3,C12:3), encoded by Hsd17b4 or Ehhadh.
- NAD+ + (S)-3-hydroxy-(6Z,9Z)-dodecadienoyl-CoA → H+ + NADH + (S)-3-hydroxy-(6Z,9Z)-dodecadienoyl-CoA in the peroxisome. 3-hydroxyacyl-CoA dehydrogenase (n-3,C12:3), encoded by Hsd17b4 or Ehhadh.
- CoA + (S)-3-hydroxy-(6Z,9Z)-dodecadienoyl-CoA → acetyl-coa + (4z,7z)-decadienoyl-coa in the peroxisome. acetyl-CoA C-acyltransferase (n-3,C12:3), encoded by LOC100754813 or LOC100753943.
- o2 + (4z,7z)-decadienoyl-coa → hydrogen peroxide + 2-trans-4-cis-7-cis-decatrienoyl-coa in the peroxisome. acyl-CoA oxidase (n-3,C10:2), encoded by Acox1.
- H+ + NADPH + 2-trans-4-cis-7-cis-decatrienoyl-coa ⇌ NADP+ + (3z,7z)-decadienoyl-coa in the peroxisome. 2,4 Dienoyl-CoA reductase (n-3,C10:2), encoded by Decr2 or Pecr.
- 2-trans-7-cis-decadienoyl-coa ⇌ (3z,7z)-decadienoyl-coa in the peroxisome. Dodecenoyl-CoA isomerase (n-3,C10:2), encoded by Eci2 or Ehhadh.
- h2o + CoA + NAD+ + (2e,6z,9z)-dodecatrienoyl-coa → H+ + acetyl-coa + NADH + (4z,7z)-decadienoyl-coa in the peroxisome. Fatty Acid Beta Oxidation (C12:3->C10:2), Peroxisomal, encoded by (Hsd17b4 or Ehhadh) and (Scp2 or LOC100753943 or LOC100754813).
- h2o + CoA + NAD+ + cis,cis,cis-3,6,9-dodecatrienoyl-coa → H+ + acetyl-coa + NADH + (4z,7z)-decadienoyl-coa in the peroxisome. Beta oxidation of fatty acid, encoded by Hsd17b4 or (Ehhadh and Scp2) or LOC100753943 or LOC100754813.
- h2o + CoA + NAD+ + timnodonyl coenzyme a → H+ + acetyl-coa + NADH + stearidonyl coenzyme a in the peroxisome. Beta Oxidation of Long Chain Fatty Acid, encoded by (Hsd17b4 or Ehhadh) and (Scp2 or LOC100753943 or LOC100754813).
- h2o + stearidonyl coenzyme a → H+ + CoA + stearidonic acid c18:4, n-3 in the peroxisome. peroxisomal acyl-CoA thioesterase (C18:4), encoded by Them5 or LOC100773433.
- CoA + atp c10h12n5o13p3 + stearidonic acid c18:4, n-3 → diphosphate + amp c10h12n5o7p + stearidonyl coenzyme a in the peroxisome. fatty-acid--CoA ligase (n-C18:4), encoded by Acsl1 or Acsl3 or Acsl4 or Acsl5 or Acsl6 or Acsbg1 or Acsbg2 or LOC100773414.
- h2o + adrenyl coenzyme a → H+ + CoA + adrenic acid; 7z,10z,13z,16z-docosatetraenoic acid in the peroxisome. peroxisomal acyl-CoA thioesterase (C22:4) (EC 3.1.2.-), encoded by LOC100761464 or LOC100773433 or Acot11 or Acot13 or Acot9 or Yod1 or Acot6 or LOC100774836.
- CoA + atp c10h12n5o13p3 + adrenic acid; 7z,10z,13z,16z-docosatetraenoic acid → diphosphate + adrenyl coenzyme a + amp c10h12n5o7p in the peroxisome. fatty-acid--CoA ligase (n-C22:4), encoded by Acsl1 or Acsl3 or Slc27a2 or Slc27a2 or Acsl4 or Acsl6 or LOC100772169 or Acsbg2 or Acsl5 or LOC100773414.
- trans-dodec-2-enoyl-coa ⇌ (5z)-dodecenoyl-coa in the peroxisome. Dodecenoyl Coenzyme A Isomerase, encoded by Ehhadh or Eci1 or Eci2.
- FAD + cis-7-tetradecenoyl-CoA ⇌ FADH2 + trans,cis-myristo-2,7-dienoyl coenzyme a in the peroxisome. RE2914X, encoded by Acox1 or Acox3.
- h2o + trans,cis-myristo-2,7-dienoyl coenzyme a ⇌ (S)-3-hydroxy-(7Z)-tetradecenoyl-CoA in the peroxisome. Enoyl Coenzyme A Hydratase, encoded by Ehhadh.
- NAD+ + (S)-3-hydroxy-(7Z)-tetradecenoyl-CoA ⇌ H+ + NADH + 3-oxomyrist-7-enoyl coenzyme a in the peroxisome. 3-Hydroxyacyl Coenzyme A Dehydrogenase, encoded by Hsd17b4 or Ehhadh.
- o2 + 5-octenoyl coenzyme a → hydrogen peroxide + (2e,5z)-octadienoyl-coa in the peroxisome. acyl-CoA oxidase (n-3,C8:1), encoded by Acox1.
- h2o + (2e,5z)-octadienoyl-coa ⇌ 3(S)-hydroxy-(5Z)-Octenoyl-CoA in the peroxisome. 3-hydroxyacyl-CoA dehydratase (n-3,C8:1), encoded by Hsd17b4 or Ehhadh.
- NAD+ + 3(S)-hydroxy-(5Z)-Octenoyl-CoA → H+ + NADH + 3-oxo-(5Z)-Octenoyl-CoA in the peroxisome. 3-hydroxyacyl-CoA dehydrogenase (n-3,C8:1), encoded by Hsd17b4 or Ehhadh.
- CoA + 3-oxo-(5Z)-Octenoyl-CoA → acetyl-coa + 3-hexenoyl coenzyme a in the peroxisome. acetyl-CoA C-acyltransferase (n-3,C8:1), encoded by LOC100754813 or LOC100753943.
- trans-hex-2-enoyl-coa ⇌ 3-hexenoyl coenzyme a in the peroxisome. Dodecenoyl-CoA isomerase (n-3,C8:1), encoded by Eci2 or Ehhadh.
- h2o + (2Z,6Z,9Z,12Z,15Z)-octadecapentenoyl-CoA ⇌ (S)-3-hydroxy-(6Z,9Z,12Z,15Z)-ocatadecatetraenoyl-CoA in the peroxisome. 3-hydroxyacyl-CoA dehydratase (n-3,C18:4), encoded by Hsd17b4 or Ehhadh.
- h2o + (2Z,6Z,9Z,12Z)-octadecatetraenoyl-CoA ⇌ (S)-3-hydroxy-(6Z,9Z,12Z,15Z)-ocatadecatetraenoyl-CoA in the peroxisome. 3-hydroxyacyl-CoA dehydratase (n-6,C18:3), encoded by Hsd17b4 or Ehhadh.
- NAD+ + (S)-3-hydroxy-(6Z,9Z,12Z,15Z)-ocatadecatetraenoyl-CoA → H+ + NADH + 3-oxo-(6Z,9Z,12Z,15Z)-ocatadecatetraenoyl-CoA in the peroxisome. 3-hydroxyacyl-CoA dehydrogenase (n-6,C18:3), encoded by Hsd17b4 or Ehhadh.
- CoA + 3-oxo-(6Z,9Z,12Z,15Z)-ocatadecatetraenoyl-CoA → acetyl-coa + 4z,7z,10z-hexadecatrienoyl coenzyme a in the peroxisome. acetyl-CoA C-acyltransferase (n-6,C18:3), encoded by LOC100754813 or LOC100753943 or Scp2.
- o2 + 4z,7z,10z-hexadecatrienoyl coenzyme a → hydrogen peroxide + (2Z,4Z,7Z,10Z)-hexadecatetraenoyl-CoA in the peroxisome. acyl-CoA oxidase (n-6,C16:3), encoded by Acox1.
- H+ + NADPH + (2Z,4Z,7Z,10Z)-hexadecatetraenoyl-CoA ⇌ NADP+ + 3z,7z,10z-hexadecatrienoyl coenzyme a in the peroxisome. 2,4 Dienoyl-CoA reductase (n-6,C16:3), encoded by Decr2 or Pecr.
- trans,cis,cis-2,7,10-hexadecatrienoyl-coa ⇌ 3z,7z,10z-hexadecatrienoyl coenzyme a in the peroxisome. Dodecenoyl-CoA isomerase (n-6,C16:3), encoded by Eci2 or Ehhadh.
- H+ + NADPH + (2Z,4Z,7Z,10Z)-hexadecatetraenoyl-CoA → NADP+ + 3,7,10-hexadecatrienoyl coenzyme a in the peroxisome. Fatty Acid Beta Oxidation (C16:4->C16:3), Peroxisomal, encoded by Decr2.
- 3,7,10-hexadecatrienoyl coenzyme a → 2,7,10-hexadecatrienoyl coenzyme a in the peroxisome. Isomerization (C16:3), Peroxisomal, encoded by Ehhadh or Eci2.
- h2o + CoA + NAD+ + 2,7,10-hexadecatrienoyl coenzyme a → H+ + acetyl-coa + NADH + cis,cis-myristo-5,8-dienoyl coenzyme a in the peroxisome. Fatty Acid Beta Oxidation (C16:3->C14:2), Peroxisomal, encoded by Ehhadh and Hsd17b4 and LOC100754813.
- o2 + cis,cis-myristo-5,8-dienoyl coenzyme a → hydrogen peroxide + trans-2-cis,cis-5,8-tetradecatrienoyl coenzyme a in the peroxisome. acyl-CoA oxidase (n-6,C14:2), encoded by Acox1.
- h2o + trans-2-cis,cis-5,8-tetradecatrienoyl coenzyme a ⇌ 3(s)-hydroxy-5z,8z-tetradecadienoyl coenzyme a in the peroxisome. 3-hydroxyacyl-CoA dehydratase (n-6,C14:2), encoded by Hsd17b4 or Ehhadh.
- NAD+ + 3(s)-hydroxy-5z,8z-tetradecadienoyl coenzyme a → H+ + NADH + 3-oxo-cis,cis-5,8-tetradecadienoyl-coa in the peroxisome. 3-hydroxyacyl-CoA dehydrogenase (n-6,C14:2), encoded by Hsd17b4 or Ehhadh.
- CoA + 3-oxo-cis,cis-5,8-tetradecadienoyl-coa → acetyl-coa + cis,cis-3,6-dodecadienoyl coenzyme a in the peroxisome. acetyl-CoA C-acyltransferase (n-6,C14:2), encoded by LOC100754813 or LOC100753943.
- (2-trans,6-cis)-dodeca-2,6-dienoyl-CoA ⇌ cis,cis-3,6-dodecadienoyl coenzyme a in the peroxisome. Dodecenoyl-CoA isomerase (n-6,C14:2), encoded by Eci2 or Ehhadh.
- cis,cis-3,6-dodecadienoyl coenzyme a → 2,6-dodecadienoyl coenzyme a in the peroxisome. Isomerization (C12:2), Peroxisomal, encoded by Ehhadh or Eci2.
- h2o + CoA + NAD+ + 2,6-dodecadienoyl coenzyme a → H+ + acetyl-coa + NADH + 4-cis-decenoyl-coa (c10:1 fatty acyl-coa, derived from c18:2) in the peroxisome. Fatty Acid Beta Oxidation (C12:2->C10:1), Peroxisomal, encoded by Ehhadh and Hsd17b4 and LOC100754813.
- o2 + 4-cis-decenoyl-coa (c10:1 fatty acyl-coa, derived from c18:2) → hydrogen peroxide + 2-trans-4-cis-decadienoyl-coa in the peroxisome. acyl-CoA oxidase (n-6,C10:1), encoded by Acox1.
- H+ + NADPH + 2-trans-4-cis-decadienoyl-coa ⇌ NADP+ + trans-3-decenoyl-CoA in the peroxisome. 2,4 Dienoyl-CoA reductase (n-6,C10:1), encoded by Decr2 or Pecr.
- trans-dec-2-enoyl-coa ⇌ trans-3-decenoyl-CoA in the peroxisome. Dodecenoyl-CoA isomerase (n-6,C10:1), encoded by Eci2 or Ehhadh.
- o2 + 2 H+ + cis,cis-3,6-dodecadienoyl coenzyme a → hydrogen peroxide + (2-trans,6-cis)-dodeca-2,6-dienoyl-CoA in the peroxisome. Dodecenoyl Coenzyme A Isomerase, encoded by Ehhadh or Eci1 or Eci2.
- h2o + (2-trans,6-cis)-dodeca-2,6-dienoyl-CoA ⇌ (3s)-3-hydroxydodec-cis-6-enoyl-coa in the peroxisome. 3-hydroxyacyl-CoA dehydratase (n-6,C12:2), encoded by Hsd17b4 or Ehhadh.
- NAD+ + (3s)-3-hydroxydodec-cis-6-enoyl-coa → H+ + NADH + 3-oxolaur-6-cis-enoyl-coa in the peroxisome. 3-hydroxyacyl-CoA dehydrogenase (n-6,C12:1), encoded by Hsd17b4 or Ehhadh.
- CoA + 3-oxolaur-6-cis-enoyl-coa → acetyl-coa + 4-cis-decenoyl-coa (c10:1 fatty acyl-coa, derived from c18:2) in the peroxisome. acetyl-CoA C-acyltransferase (n-6,C12:1), encoded by LOC100754813 or LOC100753943.
- h2o + 2e,7z,10z,13z,16z-docosapentaenoyl-coa ⇌ 3(s)-hydroxy-cis-15-tetracosaenoyl-coa in the peroxisome. 3-hydroxyacyl-CoA dehydratase (n-6,C22:4), encoded by Hsd17b4 or Ehhadh.
- NAD+ + 3(s)-hydroxy-cis-15-tetracosaenoyl-coa → H+ + NADH + 3-oxo-cis-15-tetracosaenoyl-coa in the peroxisome. 3-hydroxyacyl-CoA dehydrogenase (n-6,C22:4), encoded by Hsd17b4 or Ehhadh.
- CoA + 3-oxo-cis-15-tetracosaenoyl-coa → acetyl-coa + c20:4-coa in the peroxisome. acetyl-CoA C-acyltransferase (n-6,C22:4), encoded by LOC100754813 or LOC100753943.
- o2 + c20:4-coa → hydrogen peroxide + 2-trans-cis,cis,cis,cis-4,8,11,14-eicosapentaenoyl-coa in the peroxisome. acyl-CoA oxidase (n-6,C20:4), encoded by Acox1.
- h2o + 2-trans-cis,cis,cis,cis-4,8,11,14-eicosapentaenoyl-coa ⇌ (S)-3-hyroxy-(5Z,8Z,11Z,14Z)-eicosatetraenoyl-CoA in the peroxisome. 3-hydroxyacyl-CoA dehydratase (n-6,C20:4), encoded by Hsd17b4 or Ehhadh.
- NAD+ + (S)-3-hyroxy-(5Z,8Z,11Z,14Z)-eicosatetraenoyl-CoA → H+ + NADH + 3-oxo-(5Z,8Z,11Z,14Z)-eicosatetraenoyl-CoA in the peroxisome. 3-hydroxyacyl-CoA dehydrogenase (n-6,C20:4), encoded by Hsd17b4 or Ehhadh.
- CoA + 3-oxo-(5Z,8Z,11Z,14Z)-eicosatetraenoyl-CoA → acetyl-coa + (3Z,6Z,9Z,12Z)-octadecatetraenoyl-CoA in the peroxisome. acetyl-CoA C-acyltransferase (n-6,C20:4), encoded by LOC100754813 or LOC100753943.
- (3Z,6Z,9Z,12Z)-octadecatetraenoyl-CoA ⇌ (2Z,6Z,9Z,12Z)-octadecatetraenoyl-CoA in the peroxisome. Dodecenoyl-CoA isomerase (n-3,C18:4), encoded by Eci2 or Ehhadh.
- h2o + c20:4-coa → H+ + CoA + arachidonic acid in the peroxisome. peroxisomal acyl-CoA thioesterase (C20:4), encoded by Them5 or LOC100773433.
- CoA + atp c10h12n5o13p3 + arachidonic acid → diphosphate + amp c10h12n5o7p + c20:4-coa in the peroxisome. fatty-acid--CoA ligase (n-C20:4), encoded by Acsl1 or Acsl5 or Acsl6.
- o2 + c20:4-coa → hydrogen peroxide + 2-trans-cis,cis,cis,cis-4,8,11,14-eicosapentaenoyl coenzyme a in the peroxisome. Acyl Coenzyme A Oxidase, encoded by Acox3 or Acox1.
- H+ + NADPH + 2-trans-cis,cis,cis,cis-4,8,11,14-eicosapentaenoyl coenzyme a ⇌ NADP+ + trans-3-cis-8,11,14-eicosatetraenoyl coenzyme a in the peroxisome. 2,4-Dienoyl Coenzyme A Reductase (NADPH), encoded by Decr2.
- (2E,8Z,11Z,14Z)-icosatetraenoyl-CoA(4-) ⇌ trans-3-cis-8,11,14-eicosatetraenoyl coenzyme a in the peroxisome. Dodecenoyl Coenzyme A Isomerase, encoded by Eci2 or Ehhadh.
- NAD+ → H+ + NADH in the peroxisome. 3-hydroxyacyl-CoA dehydrogenase (n-C26:0), encoded by Hsd17b4 or Ehhadh.
- CoA + (6Z,9Z,12Z,15Z,18Z)-3-oxotetracosapentaenoyl-CoA(4-) → acetyl-coa + docosa-4,7,10,13,16-pentaenoyl coenzyme a in the peroxisome. acetyl-CoA C-acyltransferase (n-6,C24:5), encoded by LOC100754813 or LOC100753943.
- atp c10h12n5o13p3 + acetyl-coa + bicarbonate → H+ + phosphate + adp c10h12n5o10p2 + malonyl coa c24h33n7o19p3s in the cytosol. acetyl-CoA carboxylase (EC 6.4.1.2), encoded by Acaca and Acacb.
- 3 H+ + 2 NADPH + c20:4-coa + malonyl coa c24h33n7o19p3s → h2o + co2 + 2 NADP+ + CoA + adrenyl coenzyme a in the cytosol. fatty-acyl-CoA elongation (n-C20:4CoA), encoded by (Elovl1 or Elovl2 or Elovl4 or Elovl5) and (Hacd1 or Hacd2 or Hacd3 or Hacd4) and Hsd17b12 and Tecr.
- adrenyl coenzyme a + l-carnitine ⇌ CoA + Docosa-4,7,10,13,16-pentaenoyl carnitine in the cytosol. carnitine O-palmitoyltransferase, encoded by Cpt1c or Cpt1b or Cpt1a.
- Docosa-4,7,10,13,16-pentaenoyl carnitine [cytosol] → Docosa-4,7,10,13,16-pentaenoyl carnitine [mitochondrion]. transport into the mitochondria (carnitine), encoded by Slc25a20.
- CoA + Docosa-4,7,10,13,16-pentaenoyl carnitine → l-carnitine + docosa-4,7,10,13,16-pentaenoyl coenzyme a in the mitochondrion. carnitine transferase, encoded by Cpt2.
- CoA + tetradecanoylcarnitine ⇌ l-carnitine + tetradecanoyl-coa (n-c14:0coa) in the mitochondrion. Carnitine O-Acetyltransferase, encoded by Crat or Cpt2.
- 2 H+ + l-carnitine + hexadec-2-enoyl-CoA ⇌ CoA + L-Palmitoylcarnitine in the mitochondrion. Palmitoyl Coenzyme A:L-Carnitine O-Palmitoyltransferase, encoded by Cpt1a or Cpt2.
- FAD + tetradecanoyl-coa (n-c14:0coa) → FADH2 + (2e)-tetradecenoyl coenzyme a in the mitochondrion. acyl-CoA dehydrogenase (n-C14:0), encoded by Acadm or Acadl or Acadvl or Acad9.
- h2o + (2e)-tetradecenoyl coenzyme a ⇌ (s)-3-hydroxytetradecanoyl-coa in the mitochondrion. 3-hydroxyacyl-CoA dehydratase (n-C14:0), encoded by Hadha or Echs1 or Ehhadh.
- NAD+ + (s)-3-hydroxytetradecanoyl-coa → H+ + NADH + 3-oxotetradecanoyl-coa in the mitochondrion. 3-hydroxyacyl-CoA dehydrogenase (n-C14:0), encoded by Hadha or Ehhadh or Hadh or Hsd17b10 or Hadhb.
- CoA + 3-oxotetradecanoyl-coa → acetyl-coa + dodecanoyl-coa (n-c12:0coa) in the mitochondrion. acetyl-CoA C-acyltransferase (n-C14:0), encoded by Acaa2 or Hadhb or Scp2.
- FAD + dodecanoyl-coa (n-c12:0coa) → FADH2 + trans-dodec-2-enoyl-coa in the mitochondrion. acyl-CoA dehydrogenase (n-C12:0), encoded by Acadm or Acadl or Acadvl.
- h2o + trans-dodec-2-enoyl-coa ⇌ (s)-3-hydroxydodecanoyl-coa in the mitochondrion. 3-hydroxyacyl-CoA dehydratase (n-C12:0), encoded by Hadha.
- NAD+ + (s)-3-hydroxydodecanoyl-coa → H+ + NADH + 3-oxododecanoyl-coa in the mitochondrion. 3-hydroxyacyl-CoA dehydrogenase (n-C12:0), encoded by Hadha or Ehhadh or Hadh or Hsd17b10 or Hadhb.
- CoA + 3-oxododecanoyl-coa → acetyl-coa + decanoyl-coa (n-c10:0coa) in the mitochondrion. acetyl-CoA C-acyltransferase (n-C12:0), encoded by Acaa2 or Hadhb.
- h2o + decanoyl-coa (n-c10:0coa) → CoA + H+ + decanoate (n-c10:0) in the mitochondrion. mitochondrial acyl-CoA thioesterase (C10:0), encoded by Acot7 or Them4 or Acot13.
- CoA + atp c10h12n5o13p3 + decanoate (n-c10:0) → amp c10h12n5o7p + diphosphate + decanoyl-coa (n-c10:0coa) in the mitochondrion. fatty-acid--CoA ligase (n-C10:0), mitochondrial, encoded by LOC100767739 or LOC100755056 or Acsm3 or LOC100767354 or LOC100755162.
- FAD + decanoyl-coa (n-c10:0coa) → FADH2 + trans-dec-2-enoyl-coa in the mitochondrion. acyl-CoA dehydrogenase (n-C10:0), encoded by Acadm or Acadl or Acadvl.
- trans-dodec-2-enoyl-coa ⇌ 3Z-dodecenoyl-CoA in the mitochondrion. dodecenoyl-Coenzyme A delta isomerase, encoded by Eci1 or LOC100773350 or Eci2.
- h2o + CoA + NAD+ + 3Z-dodecenoyl-CoA → acetyl-coa + H+ + NADH + decanoyl-coa (n-c10:0coa) in the mitochondrion. Beta oxidation fatty acid, encoded by (Eci1 or LOC100773350 or Eci2) and Hadha and Hadhb.
- h2o + CoA + NAD+ + FAD + tetradecanoyl-coa (n-c14:0coa) → acetyl-coa + H+ + NADH + FADH2 + dodecanoyl-coa (n-c12:0coa) in the mitochondrion. Beta oxidation of long chain fatty acid, encoded by Acadl and (Echs1 or Hadh or Hadha) and (Acaa2 or Hadhb).